One subsystem of Path2Models BMID000000142093, a genome-scale metabolic model of Escherichia coli O104:H4 (strain 2011C-3493): 8 reactions and 4 genes.
The model assigns no subsystems; reactions are grouped by the KEGG pathway of their KEGG reaction, so a group may be only a fragment of its pathway. Arrows are two-way because the pipeline did not curate directions.

1. 4-carboxymethylenebut-2-en-4-olide lactonohydrolase, EC 3.1.1.45
   H2O + trans-dienelactone ⇌ H(+) + maleylacetate  (intracellular)
   Genes: O3K_03920 or O3K_24705

2. 4-Carboxymethylenebut-2-en-4-olide lactonohydrolase, EC 3.1.1.45
   H2O + 4-carboxylatomethylenebut-2-en-4-olide ⇌ H(+) + maleylacetate  (intracellular)
   Genes: O3K_03920 or O3K_24705

3. 4-carboxymethylenebut-2-en-4-olide lactonohydrolase, EC 3.1.1.45
   H2O + 2,5-dichloro-trans-dienelactone ⇌ H(+) + 2,5-dichloro-4-oxohex-2-enedioate(2-)  (intracellular)
   Genes: O3K_03920 or O3K_24705

4. R05511, EC 3.1.1.45
   H2O + cis-2-chloro-4-carboxylatomethylenebut-2-en-1,4-olide ⇌ H(+) + 2-chloromaleylacetate  (intracellular)
   Genes: O3K_03920 or O3K_24705

5. Protoanemonin lactonohydrolase, EC 3.1.1.45
   H2O + protoanemonin ⇌ H(+) + cis-Acetylacrylate  (intracellular)
   Genes: O3K_03920 or O3K_24705

6. 2,3,5-trichlorodienelactone lactonohydrolase, EC 3.1.1.45
   H2O + 2,3,5-Trichlorodienelactone ⇌ H(+) + 2,3,5-trichloromaleylacetic acid  (intracellular)
   Genes: O3K_03920 or O3K_24705

7. benzene,NADH:oxygene 1,2-oxidoreductase, EC 1.14.12.3
   H(+) + NADH(2-) + benzene + dioxygen ⇌ cis-1,2-dihydrobenzene-1,2-diol + NAD(+)  (intracellular)
   Genes: O3K_06705 or O3K_06715

8. R05446, EC 1.14.13.-
   H2O + Cl(-) + 5-chlorohydroxyquinol + 2 NAD(+) ⇌ H(+) + 2 NADH(2-) + 2,5-dichloro-p-quinol + dioxygen  (intracellular)
   Genes: O3K_06705

Subsystem: Chlorocyclohexane and chlorobenzene degradation